One subsystem of KBase model GCF_000165465.1, a genome-scale metabolic model of Halanaerobium praevalens DSM 2228: 56 reactions and 44 genes.
The model file names no subsystems; reactions are grouped by the subsystem or pathway that their identifiers have in BiGG, VMH, KEGG or MetaCyc, so a group may be only a fragment of its pathway.

- H+ [extracellular space] + Fumarate [extracellular space] <=> H+ [cytosol] + Fumarate [cytosol]. Transport of dicarboxylates, extracellular (EC 2.A.56.-.-), encoded by HPRAE_RS00390.
- Succinate [extracellular space] + H+ [extracellular space] <=> Succinate [cytosol] + H+ [cytosol]. Transport of succinate, extracellular (EC 2.A.56.-.-), encoded by HPRAE_RS00390.
- H2O [cytosol] + ATP [cytosol] + L-methionine R-oxide [extracellular space] => ADP [cytosol] + Phosphate [cytosol] + H+ [cytosol] + L-methionine R-oxide [cytosol]. L-methionine R-oxide transport via ABC system, encoded by HPRAE_RS09385 and HPRAE_RS09380.
- H2O [cytosol] + ATP [cytosol] + Pb [cytosol] => ADP [cytosol] + Phosphate [cytosol] + H+ [cytosol] + Pb [extracellular space]. Lead (Pb+2) ABC transporter, encoded by HPRAE_RS06475 and HPRAE_RS07230 and HPRAE_RS07240.
- H+ [extracellular space] + ARSENOBETAINE [extracellular space] <=> H+ [cytosol] + ARSENOBETAINE [cytosol]. arsenobetaine transport in via proton symport, encoded by HPRAE_RS00725.
- H2O [cytosol] + ATP [cytosol] + L-alanylglycine [extracellular space] => ADP [cytosol] + Phosphate [cytosol] + H+ [cytosol] + L-alanylglycine [cytosol]. oligopeptide-transporting ATPase (EC 3.6.3.23, 3.A.1.5.-), encoded by HPRAE_RS07480 or HPRAE_RS07485 or (HPRAE_RS07500 and HPRAE_RS03800) or (HPRAE_RS01040 and HPRAE_RS06190).
- H2O [cytosol] + ATP [cytosol] + ala-L-Thr-L [extracellular space] => ADP [cytosol] + Phosphate [cytosol] + H+ [cytosol] + ala-L-Thr-L [cytosol]. Dipeptide transport via ABC system (ala-thr) (EC 3.A.1.5.-), encoded by HPRAE_RS07480 or HPRAE_RS07485 or (HPRAE_RS07500 and HPRAE_RS03800) or (HPRAE_RS06190 and HPRAE_RS01040).
- H2O [cytosol] + ATP [cytosol] + ala-L-glu-L [extracellular space] => ADP [cytosol] + Phosphate [cytosol] + H+ [cytosol] + ala-L-glu-L [cytosol]. Dipeptide transport via ABC system (ala-glu) (EC 3.A.1.5.-), encoded by HPRAE_RS07480 or HPRAE_RS07485 or (HPRAE_RS07500 and HPRAE_RS03800) or (HPRAE_RS06190 and HPRAE_RS01040).
- Phosphoenolpyruvate [cytosol] + Salicin [extracellular space] <=> Pyruvate [cytosol] + Salicin-6P [cytosol]. salicin transport via PEP:Pyr PTS, encoded by HPRAE_RS03615.
- H2O [cytosol] + ATP [cytosol] + Cys-Gly [extracellular space] => ADP [cytosol] + Phosphate [cytosol] + H+ [cytosol] + Cys-Gly [cytosol]. oligopeptide-transporting ATPase (EC 3.6.3.23, 3.A.1.5.-), encoded by HPRAE_RS07480 or HPRAE_RS07485 or (HPRAE_RS07500 and HPRAE_RS03800) or (HPRAE_RS01040 and HPRAE_RS06190).
- (R)-3-Hydroxybutanoate [extracellular space] <=> (R)-3-Hydroxybutanoate [cytosol]. transport of (r)-3-hydroxybutanoate [extraorganism-cytosol](passive), encoded by HPRAE_RS00620.
- H2O [cytosol] + ATP [cytosol] + Gly-Met [extracellular space] => ADP [cytosol] + Phosphate [cytosol] + H+ [cytosol] + Gly-Met [cytosol]. oligopeptide-transporting ATPase (EC 3.6.3.23, 3.A.1.5.-), encoded by HPRAE_RS07480 or HPRAE_RS07485 or (HPRAE_RS07500 and HPRAE_RS03800) or (HPRAE_RS01040 and HPRAE_RS06190).
- 0.5 O2 [cytosol] + 2.5 H+ [cytosol] + Ubiquinol-8 [cytosol] => H2O [cytosol] + 2.5 H+ [extracellular space] + Ubiquinone-8 [cytosol]. cytochrome oxidase bo3 (ubiquinol-8: 2.5 protons), encoded by HPRAE_RS00945 and HPRAE_RS00950.
- H2O [cytosol] + ATP [cytosol] + ala-L-asp-L [extracellular space] => ADP [cytosol] + Phosphate [cytosol] + H+ [cytosol] + ala-L-asp-L [cytosol]. oligopeptide-transporting ATPase (EC 3.6.3.23, 3.A.1.5.-), encoded by HPRAE_RS07480 or HPRAE_RS07485 or (HPRAE_RS07500 and HPRAE_RS03800) or (HPRAE_RS06190 and HPRAE_RS01040).
- H2O [cytosol] + ATP [cytosol] + Gly-Phe [extracellular space] => ADP [cytosol] + Phosphate [cytosol] + H+ [cytosol] + Gly-Phe [cytosol]. Gly-Phe ABC transporters (EC 3.A.1.5.-), encoded by HPRAE_RS07480 or HPRAE_RS07485 or (HPRAE_RS07500 and HPRAE_RS03800) or (HPRAE_RS06190 and HPRAE_RS01040).
- H2O [cytosol] + ATP [cytosol] + Ferrichrome [extracellular space] => ADP [cytosol] + Phosphate [cytosol] + H+ [cytosol] + Ferrichrome [cytosol]. ferrichrome transport via ABC system, encoded by HPRAE_RS00930.
- L-Alanine [extracellular space] + H+ [extracellular space] <=> L-Alanine [cytosol] + H+ [cytosol]. L-alanine transport in via proton symport, encoded by HPRAE_RS09470.
- H2O [cytosol] + ATP [cytosol] + Butyro-betaine [extracellular space] => ADP [cytosol] + Phosphate [cytosol] + H+ [cytosol] + Butyro-betaine [cytosol]. Butyro-betaine ABC transport, encoded by HPRAE_RS05625.
- H2O [cytosol] + ATP [cytosol] + Gly-Cys [extracellular space] => ADP [cytosol] + Phosphate [cytosol] + H+ [cytosol] + Gly-Cys [cytosol]. Gly-Cys ABC transporters (EC 3.A.1.5.-), encoded by HPRAE_RS07480 or HPRAE_RS07485 or (HPRAE_RS07500 and HPRAE_RS03800) or (HPRAE_RS01040 and HPRAE_RS06190).
- H2O [cytosol] + ATP [cytosol] + Gly-Gln [extracellular space] => ADP [cytosol] + Phosphate [cytosol] + H+ [cytosol] + Gly-Gln [cytosol]. oligopeptide-transporting ATPase (EC 3.6.3.23, 3.A.1.5.-), encoded by HPRAE_RS07480 or HPRAE_RS07485 or (HPRAE_RS07500 and HPRAE_RS03800) or (HPRAE_RS06190 and HPRAE_RS01040).
- H+ [extracellular space] + Riboflavin [extracellular space] <=> H+ [cytosol] + Riboflavin [cytosol]. riboflavin transport in via proton symport, encoded by HPRAE_RS02240 and HPRAE_RS04120.
- H2O [cytosol] + ATP [cytosol] + Vitamin B12r [extracellular space] => ADP [cytosol] + Phosphate [cytosol] + H+ [cytosol] + Vitamin B12r [cytosol]. ATP phosphohydrolase (vitamin B12-importing) (EC 3.6.3.33), encoded by HPRAE_RS00290 and HPRAE_RS00295 and HPRAE_RS08900 and HPRAE_RS01275 and HPRAE_RS08895.
- H+ [extracellular space] + D-Alanine [extracellular space] <=> H+ [cytosol] + D-Alanine [cytosol]. D-alanine transport via proton symport (EC 2.A.3.1.-), encoded by HPRAE_RS09470.
- Glycine [extracellular space] + Na+ [extracellular space] <=> Glycine [cytosol] + Na+ [cytosol]. glycine reversible transport via sodium symport, encoded by HPRAE_RS02315.
- H2O [cytosol] + ATP [cytosol] + Thyminose [extracellular space] => ADP [cytosol] + Phosphate [cytosol] + H+ [cytosol] + Thyminose [cytosol]. monosaccharide-transporting ATPase (EC 3.6.3.17), encoded by HPRAE_RS05810 and HPRAE_RS05805 and HPRAE_RS05820.
- L-Tryptophan [extracellular space] + H+ [extracellular space] <=> L-Tryptophan [cytosol] + H+ [cytosol]. L-tryptophan transport in via proton symport (EC 2.A.3.1.-), encoded by HPRAE_RS02915.
- H2O [cytosol] + ATP [cytosol] + Gly-Tyr [extracellular space] => ADP [cytosol] + Phosphate [cytosol] + H+ [cytosol] + Gly-Tyr [cytosol]. Gly-Try ABC transporters (EC 3.A.1.5.-), encoded by HPRAE_RS07480 or HPRAE_RS07485 or (HPRAE_RS07500 and HPRAE_RS03800) or (HPRAE_RS06190 and HPRAE_RS01040).
- H+ [cytosol] + Na+ [extracellular space] <=> H+ [extracellular space] + Na+ [cytosol]. Proton sodium antiport, encoded by (HPRAE_RS01080 and HPRAE_RS03940) or (HPRAE_RS07970 and HPRAE_RS09780 and HPRAE_RS03940 and HPRAE_RS07945 and HPRAE_RS01080 and HPRAE_RS06205).
- H+ [extracellular space] + BET [extracellular space] <=> H+ [cytosol] + BET [cytosol]. Glycine betaine transport via proton symport, reversible (EC 2.A.1.6.-), encoded by HPRAE_RS00725.
- Co2+ [cytosol] <=> Co2+ [extracellular space]. cobalt transport in/out via permease (no H+), encoded by HPRAE_RS00975.
- H2O [cytosol] + ATP [cytosol] + ARSENOBETAINE [extracellular space] => ADP [cytosol] + Phosphate [cytosol] + H+ [cytosol] + ARSENOBETAINE [cytosol]. arsenobetaine transport in via ABC system, encoded by HPRAE_RS05625.
- H2O [cytosol] + ATP [cytosol] + L-Methionine S-oxide [extracellular space] => ADP [cytosol] + Phosphate [cytosol] + H+ [cytosol] + L-Methionine S-oxide [cytosol]. L-methionine S-oxide transport via ABC system, encoded by HPRAE_RS09385 and HPRAE_RS09380.
- H2O [cytosol] + ATP [cytosol] + Ala-Leu [extracellular space] => ADP [cytosol] + Phosphate [cytosol] + H+ [cytosol] + Ala-Leu [cytosol]. oligopeptide-transporting ATPase (EC 3.6.3.23, 3.A.1.5.-), encoded by HPRAE_RS07480 or HPRAE_RS07485 or (HPRAE_RS07500 and HPRAE_RS03800) or (HPRAE_RS06190 and HPRAE_RS01040).
- H+ [extracellular space] + Aminoethanol [extracellular space] <=> H+ [cytosol] + Aminoethanol [cytosol]. ethanolamine transport in/out via proton symport (EC 2.A.3.5.-), encoded by HPRAE_RS01485.
- H2O [cytosol] + ATP [cytosol] + gly-asp-L [extracellular space] => ADP [cytosol] + Phosphate [cytosol] + H+ [cytosol] + gly-asp-L [cytosol]. oligopeptide-transporting ATPase (EC 3.6.3.23), encoded by HPRAE_RS07480 or HPRAE_RS07485 or (HPRAE_RS07500 and HPRAE_RS03800) or (HPRAE_RS01040 and HPRAE_RS06190).
- H+ [extracellular space] + HYXN [extracellular space] <=> H+ [cytosol] + HYXN [cytosol]. Hypoxanthine ion-coupled transport, encoded by HPRAE_RS01510.
- H2O [cytosol] + ATP [cytosol] + gly-pro-L [extracellular space] => ADP [cytosol] + Phosphate [cytosol] + H+ [cytosol] + gly-pro-L [cytosol]. Dipeptide transport via ABC system (gly-pro-L) (EC 3.A.1.5.-), encoded by HPRAE_RS07480 or HPRAE_RS07485 or (HPRAE_RS07500 and HPRAE_RS03800) or (HPRAE_RS01040 and HPRAE_RS06190).
- Sulfate [extracellular space] + H+ [extracellular space] <=> Sulfate [cytosol] + H+ [cytosol]. sulfate transport in via proton symport (EC 2.A.53.-.-), encoded by HPRAE_RS02190.
- H2O [cytosol] + ATP [cytosol] + D-Ribose [cytosol] => ADP [cytosol] + Phosphate [cytosol] + H+ [cytosol] + D-Ribose [extracellular space]. D-ribose transport out via ABC system (EC 3.A.1.2.-), encoded by HPRAE_RS05810 and HPRAE_RS05805 and HPRAE_RS05820.
- H2O [cytosol] + ATP [cytosol] + Gly-Leu [extracellular space] => ADP [cytosol] + Phosphate [cytosol] + H+ [cytosol] + Gly-Leu [cytosol]. Gly-Leu ABC transporters (EC 3.A.1.5.-), encoded by HPRAE_RS07480 or HPRAE_RS07485 or (HPRAE_RS07500 and HPRAE_RS03800) or (HPRAE_RS01040 and HPRAE_RS06190).
- H2O [cytosol] + ATP [cytosol] + BIOT [extracellular space] => ADP [cytosol] + Phosphate [cytosol] + H+ [cytosol] + BIOT [cytosol]. Biotin ABC transporter, encoded by HPRAE_RS09055.
- O2 [extracellular space] <=> O2 [cytosol]. O2 transport via diffusion, no gene assigned.
- H2O [cytosol] + ATP [cytosol] + Vitamin B12 [extracellular space] => ADP [cytosol] + Phosphate [cytosol] + H+ [cytosol] + Vitamin B12 [cytosol]. Vitamin ABC transport, encoded by HPRAE_RS00290 and HPRAE_RS00295 and HPRAE_RS08900 and HPRAE_RS01275 and HPRAE_RS08895.
- H2O [cytosol] + ATP [cytosol] + gly-glu-L [extracellular space] => ADP [cytosol] + Phosphate [cytosol] + H+ [cytosol] + gly-glu-L [cytosol]. Dipeptide transport via ABC system (gly-glu), encoded by HPRAE_RS07480 or HPRAE_RS07485 or (HPRAE_RS07500 and HPRAE_RS03800) or (HPRAE_RS01040 and HPRAE_RS06190).
- H2O [cytosol] + ATP [cytosol] + Ala-Gln [extracellular space] => ADP [cytosol] + Phosphate [cytosol] + H+ [cytosol] + Ala-Gln [cytosol]. oligopeptide-transporting ATPase (EC 3.6.3.23, 3.A.1.5.-), encoded by HPRAE_RS07480 or HPRAE_RS07485 or (HPRAE_RS07500 and HPRAE_RS03800) or (HPRAE_RS01040 and HPRAE_RS06190).
- H+ [extracellular space] + Uracil [extracellular space] <=> H+ [cytosol] + Uracil [cytosol]. Uracil permease (EC 2.A.40.-.-), encoded by HPRAE_RS07595.
- H2O [cytosol] + ATP [cytosol] + met-L-ala-L [extracellular space] => ADP [cytosol] + Phosphate [cytosol] + H+ [cytosol] + met-L-ala-L [cytosol]. Dipeptide transport via ABC system (met-ala) (EC 3.A.1.5.-), encoded by HPRAE_RS07480 or HPRAE_RS07485 or (HPRAE_RS07500 and HPRAE_RS03800) or (HPRAE_RS01040 and HPRAE_RS06190).
- H2O [cytosol] + ATP [cytosol] + gly-asn-L [extracellular space] => ADP [cytosol] + Phosphate [cytosol] + H+ [cytosol] + gly-asn-L [cytosol]. Dipeptide transport via ABC system (gly-asn) (EC 3.A.1.5.-), encoded by HPRAE_RS07480 or HPRAE_RS07485 or (HPRAE_RS07500 and HPRAE_RS03800) or (HPRAE_RS01040 and HPRAE_RS06190).
- H2O [cytosol] + ATP [cytosol] + Ala-His [extracellular space] => ADP [cytosol] + Phosphate [cytosol] + H+ [cytosol] + Ala-His [cytosol]. oligopeptide-transporting ATPase (EC 3.6.3.23, 3.A.1.5.-), encoded by HPRAE_RS07480 or HPRAE_RS07485 or (HPRAE_RS07500 and HPRAE_RS03800) or (HPRAE_RS01040 and HPRAE_RS06190).
- CO2 [extracellular space] <=> CO2 [cytosol]. CO2 transporter via diffusion, no gene assigned.
- Cl- [extracellular space] => Cl- [cytosol]. chlorideion transport out via diffusion, no gene assigned.
- NH3 [extracellular space] => NH3 [cytosol]. Ammonia transport via diffusion, no gene assigned.
- H2O [cytosol] + ATP [cytosol] + Cu2+ [extracellular space] => ADP [cytosol] + Phosphate [cytosol] + Cu2+ [cytosol] + H+ [cytosol]. Copper transport via ABC system, encoded by HPRAE_RS06475 and HPRAE_RS07230 and HPRAE_RS07240.
- H2O [cytosol] + ATP [cytosol] + Cu2+ [cytosol] => ADP [cytosol] + Phosphate [cytosol] + Cu2+ [extracellular space] + H+ [cytosol]. Copper-transporting ATPase (EC 3.6.3.-, 3.6.3.4, 3.A.3.-.-), encoded by HPRAE_RS06475 and HPRAE_RS07230 and HPRAE_RS07240.
- H2O [cytosol] + ATP [cytosol] + Mg [extracellular space] => ADP [cytosol] + Phosphate [cytosol] + H+ [cytosol] + Mg [cytosol]. Mg2+-importing ATPase (EC 3.6.3.2, 7.2.2.m), no gene assigned.
- Mg [cytosol] <=> Mg [extracellular space]. magnesium transport in/out via permease (no H+) (EC 1.A.35.-.-), encoded by HPRAE_RS00975.

Subsystem: Transport